# Purine metabolism - Lactobacillus johnsonii N6.2
KEGG pathway ljn00230
Organism: Lactobacillus johnsonii N6.2 (Prokaryotes > Bacteria > Bacilli > Lactobacillus)
Derived from the reference map by orthology, which does not show that the pathway is active here.
Class: Metabolism > Nucleotide metabolism

[Guanine ribonucleotide biosynthesis, IMP => GDP,GTP (module M00050, partly present)]
(1) IMP => Xanthosine 5'-phosphate. IMP + NAD+ + H2O <=> Xanthosine 5'-phosphate + NADH + H+ (R01130, EC 1.1.1.205). Catalysed by IMP dehydrogenase: T285_00255.
(2) Xanthosine 5'-phosphate => GMP. ATP + Xanthosine 5'-phosphate + Ammonia <=> AMP + Diphosphate + GMP (R01230, EC 6.3.5.2). Catalysed by GMP synthase (glutamine-hydrolysing): T285_01260. Alternatively: ATP + Xanthosine 5'-phosphate + L-Glutamine + H2O <=> AMP + Diphosphate + GMP + L-Glutamate (R01231, EC 6.3.5.2). Catalysed by GMP synthase (glutamine-hydrolysing): T285_01260.
(3) GMP <=> GDP. ATP + GMP <=> ADP + GDP (R00332, EC 2.7.4.8). Catalysed by guanylate kinase: T285_03625, T285_08205.
(4) GDP <=> GTP. Reaction R00330. No gene is listed for this step.

[Adenine ribonucleotide biosynthesis, IMP => ADP,ATP (module M00049, partly present)]
(1) IMP => N6-(1,2-Dicarboxyethyl)-AMP. GTP + IMP + L-Aspartate <=> GDP + Orthophosphate + N6-(1,2-Dicarboxyethyl)-AMP (R01135, EC 6.3.4.4). Catalysed by adenylosuccinate synthase: T285_02135.
(2) N6-(1,2-Dicarboxyethyl)-AMP => AMP. N6-(1,2-Dicarboxyethyl)-AMP <=> Fumarate + AMP (R01083, EC 4.3.2.2). Catalysed by adenylosuccinate lyase: T285_02140.
(3) AMP <=> ADP. ATP + AMP <=> 2 ADP (R00127, EC 2.7.4.3). Catalysed by adenylate kinase: T285_01670.
(4) ADP <=> ATP. Reaction R00331. No gene is listed for this step.

[Further reactions]
  1-(5'-Phosphoribosyl)-5-amino-4-(N-succinocarboxamide)-imidazole <=> 1-(5'-Phosphoribosyl)-5-amino-4-imidazolecarboxamide. 1-(5'-Phosphoribosyl)-5-amino-4-(N-succinocarboxamide)-imidazole <=> Fumarate + 1-(5'-Phosphoribosyl)-5-amino-4-imidazolecarboxamide (R04559, EC 4.3.2.2). Catalysed by adenylosuccinate lyase: T285_02140.
  Adenosine => Inosine. Adenosine + H2O <=> Inosine + Ammonia (R01560, EC 3.5.4.4). Catalysed by adenosine deaminase: T285_06960.
  D-Ribose 5-phosphate => 5-Phospho-alpha-D-ribose 1-diphosphate. ATP + D-Ribose 5-phosphate <=> AMP + 5-Phospho-alpha-D-ribose 1-diphosphate (R01049, EC 2.7.6.1). Catalysed by ribose-phosphate pyrophosphokinase: T285_00585, T285_01165.
  1-(5'-Phosphoribosyl)-5-amino-4-imidazolecarboxamide <=> 5-Amino-4-imidazolecarboxyamide. 1-(5'-Phosphoribosyl)-5-amino-4-imidazolecarboxamide + Diphosphate <=> 5-Amino-4-imidazolecarboxyamide + 5-Phospho-alpha-D-ribose 1-diphosphate (R04378, EC 2.4.2.7). Catalysed by adenine phosphoribosyltransferase: T285_03990.
  Hypoxanthine => IMP. IMP + Diphosphate <=> Hypoxanthine + 5-Phospho-alpha-D-ribose 1-diphosphate (R01132, EC 2.4.2.8). Catalysed by hypoxanthine phosphoribosyltransferase: T285_02600, T285_03200.
  Deoxyadenosine => dAMP. ATP + Deoxyadenosine <=> ADP + dAMP (R02089, EC 2.7.1.76). Catalysed by deoxyadenosine kinase: T285_09005.
  dAMP <=> dADP. ATP + dAMP <=> ADP + dADP (R01547, EC 2.7.4.3). Catalysed by adenylate kinase: T285_01670.
  Deoxyadenosine => Deoxyinosine. Deoxyadenosine + H2O <=> Deoxyinosine + Ammonia (R02556, EC 3.5.4.4). Catalysed by adenosine deaminase: T285_06960.
  AMP <=> Adenine. AMP + Diphosphate <=> Adenine + 5-Phospho-alpha-D-ribose 1-diphosphate (R00190, EC 2.4.2.7). Catalysed by adenine phosphoribosyltransferase: T285_03990.
  Xanthine => Xanthosine 5'-phosphate. Xanthosine 5'-phosphate + Diphosphate <=> Xanthine + 5-Phospho-alpha-D-ribose 1-diphosphate (R02142, EC 2.4.2.22, 2.4.2.8). Catalysed by hypoxanthine phosphoribosyltransferase: T285_02600, T285_03200; xanthine phosphoribosyltransferase: T285_01250.
  ADP => dADP. dADP + Thioredoxin disulfide + H2O <=> Thioredoxin + ADP (R02017, EC 1.17.4.1). Catalysed by ribonucleoside-diphosphate reductase beta chain: T285_08230.
  P1,P4-Bis(5'-adenosyl)tetraphosphate => ATP. P1,P4-Bis(5'-adenosyl)tetraphosphate + H2O <=> ATP + AMP (R00184, EC 3.6.1.17). Catalysed by bis(5'-nucleosidyl)-tetraphosphatase: T285_02145.
  ATP => dATP. ATP + Formate <=> dATP + CO2 + H2O (R11634, EC 1.1.98.6). Catalysed by ribonucleoside-triphosphate reductase (formate): T285_00780.
  GMP => IMP. IMP + Ammonia + NADP+ <=> GMP + NADPH + H+ (R01134, EC 1.7.1.7). Catalysed by GMP reductase: T285_02130.
  Guanine => GMP. GMP + Diphosphate <=> Guanine + 5-Phospho-alpha-D-ribose 1-diphosphate (R01229, EC 2.4.2.22, 2.4.2.8). Catalysed by hypoxanthine phosphoribosyltransferase: T285_02600, T285_03200; xanthine phosphoribosyltransferase: T285_01250.
  GDP => dGDP. dGDP + Thioredoxin disulfide + H2O <=> GDP + Thioredoxin (R02019, EC 1.17.4.1). Catalysed by ribonucleoside-diphosphate reductase beta chain: T285_08230.
  dGTP => dGMP. dGTP + H2O <=> dGMP + Diphosphate (R01855, EC 3.6.1.-). Catalysed by XTP/dITP diphosphohydrolase: T285_02390.
  Deoxyguanosine <=> dGMP. ATP + Deoxyguanosine <=> ADP + dGMP (R01967, EC 2.7.1.113). Catalysed by deoxyguanosine kinase: T285_09010.
  dGMP <=> dGDP. ATP + dGMP <=> ADP + dGDP (R02090, EC 2.7.4.8). Catalysed by guanylate kinase: T285_03625, T285_08205.
  N6-Succino-2-amino-2'-deoxyadenylate => dZMP. N6-Succino-2-amino-2'-deoxyadenylate <=> dZMP + Fumarate (R12851, EC 4.3.2.2). Catalysed by adenylosuccinate lyase: T285_02140.
  dZMP => dZDP. dZMP + ATP <=> dZDP + ADP (R12852, EC 2.7.4.8). Catalysed by guanylate kinase: T285_03625, T285_08205.
  GTP => Guanosine 3'-diphosphate 5'-triphosphate. ATP + GTP <=> AMP + Guanosine 3'-diphosphate 5'-triphosphate (R00429, EC 2.7.6.5). Catalysed by GTP diphosphokinase / guanosine-3',5'-bis(diphosphate) 3'-diphosphatase: T285_04165; GTP pyrophosphokinase: T285_06685.
  Guanosine 3',5'-bis(diphosphate) <=> GDP. Guanosine 3',5'-bis(diphosphate) + H2O <=> GDP + Diphosphate (R00336, EC 3.1.7.2). Catalysed by GTP diphosphokinase / guanosine-3',5'-bis(diphosphate) 3'-diphosphatase: T285_04165.
  GTP => P1,P4-Bis(5'-guanosyl) tetraphosphate. P1,P4-Bis(5'-guanosyl) tetraphosphate + H2O <=> GTP + GMP (R01232, EC 3.6.1.17). Catalysed by bis(5'-nucleosidyl)-tetraphosphatase: T285_02145.
  GTP => dGTP. GTP + Formate <=> dGTP + CO2 + H2O (R11633, EC 1.1.98.6). Catalysed by ribonucleoside-triphosphate reductase (formate): T285_00780.
  ITP => IMP. ITP + H2O <=> IMP + Diphosphate (R00720, EC 3.6.1.66). Catalysed by XTP/dITP diphosphohydrolase: T285_02390.
  ADP-ribose => D-Ribose 5-phosphate. ADP-ribose + H2O <=> AMP + D-Ribose 5-phosphate (R01054, EC 3.6.1.13, 3.6.1.-). Catalysed by ADP-ribose diphosphatase: T285_05835.
  alpha-D-Ribose 1-phosphate <=> D-Ribose 5-phosphate (R01057, EC 5.4.2.2). Catalysed by phosphoglucomutase: T285_06490.
  P1,P4-Bis(5'-xanthosyl) tetraphosphate => XTP. P1,P4-Bis(5'-xanthosyl) tetraphosphate + H2O <=> XTP + Xanthosine 5'-phosphate (R02805, EC 3.6.1.17). Catalysed by bis(5'-nucleosidyl)-tetraphosphatase: T285_02145.
  XTP => Xanthosine 5'-phosphate. XTP + H2O <=> Xanthosine 5'-phosphate + Diphosphate (R02720, EC 3.6.1.66). Catalysed by XTP/dITP diphosphohydrolase: T285_02390.
  dITP => 2'-Deoxyinosine 5'-phosphate. dITP + H2O <=> 2'-Deoxyinosine 5'-phosphate + Diphosphate (R03531, EC 3.6.1.66). Catalysed by XTP/dITP diphosphohydrolase: T285_02390.
  2',3'-Cyclic AMP => 3'-AMP. 2',3'-Cyclic AMP + H2O <=> 3'-AMP (R03537, EC 3.1.4.16). Catalysed by 2',3'-cyclic-nucleotide 2'-phosphodiesterase / 3'-nucleotidase: T285_05400.
  3'-AMP => Adenosine. 3'-AMP + H2O <=> Adenosine + Orthophosphate (R01562, EC 3.1.3.6). Catalysed by 2',3'-cyclic-nucleotide 2'-phosphodiesterase / 3'-nucleotidase: T285_05400.
  2',3'-Cyclic GMP => Guanosine 3'-phosphate. 2',3'-Cyclic GMP + H2O <=> Guanosine 3'-phosphate (R05135, EC 3.1.4.16). Catalysed by 2',3'-cyclic-nucleotide 2'-phosphodiesterase / 3'-nucleotidase: T285_05400.
  Guanosine 3'-phosphate => Guanosine. Guanosine 3'-phosphate + H2O <=> Guanosine + Orthophosphate (R02148, EC 3.1.3.6). Catalysed by 2',3'-cyclic-nucleotide 2'-phosphodiesterase / 3'-nucleotidase: T285_05400.

[Modules complete in this genome]
  PRPP biosynthesis, ribose-5P => PRPP (M00005)
